Lysine metabolism in Escherichia coli BCE019 MS 13
Subsystem of AGORA2 Escherichia coli BCE019 MS 13, a genome-scale metabolic model of Escherichia coli BCE019 MS 13, version 2.01. It holds 20 reactions and 22 genes.

1. Lysine biosynthesis AAA pathway 2/AcetylCoA to Lysine
   N2-Acetyl-L-aminoadipyl-delta-phosphate + NADPH -> N2-Acetyl-L-aminoadipate semialdehyde + NADP+ + phosphate  (cytosol)
   Genes: WP_001375360.1 or ECBCE019MS13_RS06505

2. N2-(D-1-carboxylethyl)-L-lysine:NADP+ oxidoreductase (L-lysine-forming)
   H2O + Lysopine + NADP+ <-> H+ + L-lysine + NADPH + Pyruvate  (cytosol)
   Genes: ECBCE019MS13_RS21735 or WP_001295331.1

3. Lysine 2,3-aminomutase (EC 5.4.3.2)
   L-lysine <-> (3S)-3,6-Diaminohexanoate  (cytosol)
   Genes: ECBCE019MS13_RS02680

4. lysine decarboxylase, EC 4.1.1.18
   H+ + L-lysine -> 1,5-Diaminopentane + CO2  (cytosol)
   Genes: (WP_001699516.1 or WP_001295380.1) or ECBCE019MS13_RS08900 or ECBCE019MS13_RS22610

5. Cadaverine aminotranferase
   1,5-Diaminopentane + 2-Oxoglutarate -> L-glutamate + H2O + H+ + Piperideine  (cytosol)

6. 5-aminopentanoate:2-oxoglutarate aminotransferase, EC 2.6.1.48
   5-Aminopentanoate + 2-Oxoglutarate <-> L-glutamate + 5-Oxopentanoate  (cytosol)

7. succinyldiaminopimelate transaminase, EC 2.6.1.17
   2-Oxoglutarate + N-Succinyl-LL-2,6-diaminoheptanedioate <-> L-glutamate + N-Succinyl-2-L-amino-6-oxoheptanedioate  (cytosol)
   Genes: 1116115.3.3678_8.peg

8. glutarate-semialdehyde:NAD+ oxidoreductase, EC 1.2.1.20
   H2O + NAD+ + 5-Oxopentanoate <-> Glutarate + 2 H+ + NADH  (cytosol)

9. glutaryl-CoA synthetase, EC 6.2.1.6
   ATP + CoA + Glutarate -> ADP + glutaryl-CoA(5-) + phosphate  (cytosol)

10. Piperideine dehydrogenase, EC 1.5.1
   2 H2O + NAD+ + Piperideine -> 5-Aminopentanoate + H+ + NADH  (cytosol)

11. Lysine racemase
   L-lysine <-> D-lysine  (cytosol)
   Genes: ECBCE019MS13_RS12115 or ECBCE019MS13_RS04050

12. 4-hydroxy-tetrahydrodipicolinate synthase
   L-Aspartate 4-semialdehyde + Pyruvate <-> 4-hydroxy-tetrahydrodipicolinate + H2O + H+  (cytosol)
   Genes: 1116115.3.2629.peg

13. 4-hydroxy-tetrahydrodipicolinate reductase
   4-hydroxy-tetrahydrodipicolinate + H+ + NADH <-> H2O + NAD+ + 2,3,4,5-Tetrahydrodipicolinate  (cytosol)
   Genes: 1116115.3.36.peg

14. tetrahydrodipicolinate succinylase, EC 2.3.1.117
   H2O + Succinyl-CoA + 2,3,4,5-Tetrahydrodipicolinate -> CoA + N-Succinyl-2-L-amino-6-oxoheptanedioate  (cytosol)
   Genes: 1116115.3.177.peg

15. N-acetyl-L,L-diaminopimelate deacetylase, EC 3.5.1.47
   H2O + N6-Acetyl-LL-2,6-diaminoheptanedioate <-> LL-2,6-Diaminoheptanedioate + Acetate  (cytosol)
   Genes: 1116115.3.4268_17.peg

16. diaminopimelate epimerase, EC 5.1.1.7
   LL-2,6-Diaminoheptanedioate <-> meso-2,6-Diaminoheptanedioate  (cytosol)
   Genes: WP_001160654.1 or ECBCE019MS13_RS04220

17. diaminopimelate decarboxylase, EC 4.1.1.20
   meso-2,6-Diaminoheptanedioate + H+ -> CO2 + L-lysine  (cytosol)
   Genes: 1116115.3.2316_21.peg or 1116115.3.4283_22.peg

18. HMR 6975, EC 2.1.1.43
   S-Adenosyl-L-methionine + Peptidyl-L-lysine -> Protein N6-Methyl-L-Lysine + S-Adenosyl-L-homocysteine  (cytosol)
   Genes: ECBCE019MS13_RS12660

19. S-Adenosyl-L-Methionine:Cytochrome-C-L-Lysine N6-Methyltransferase, EC 2.1.1.43
   Protein N6-Methyl-L-Lysine + S-Adenosyl-L-methionine -> Protein N6,N6-dimethyl-L-lysine + S-Adenosyl-L-homocysteine  (cytosol)
   Genes: ECBCE019MS13_RS12660

20. succinyl-diaminopimelate desuccinylase, EC 3.5.1.18
   H2O + N-Succinyl-LL-2,6-diaminoheptanedioate -> LL-2,6-Diaminoheptanedioate + Succinate  (cytosol)
   Genes: 1116115.3.2622.peg

Genes: 1116115.3.36.peg, 1116115.3.2629.peg, WP_001375360.1, ECBCE019MS13_RS06505, ECBCE019MS13_RS21735, WP_001295331.1, 1116115.3.4268_17.peg, 1116115.3.2316_21.peg, 1116115.3.4283_22.peg, WP_001160654.1, ECBCE019MS13_RS04220, ECBCE019MS13_RS12660, ECBCE019MS13_RS02680, WP_001699516.1, WP_001295380.1, ECBCE019MS13_RS08900, ECBCE019MS13_RS22610, ECBCE019MS13_RS12115, ECBCE019MS13_RS04050, 1116115.3.2622.peg, 1116115.3.3678_8.peg, 1116115.3.177.peg